One subsystem of kegg_model (ArnaudBelcour/kegg2bipartitegraph), a genome-scale metabolic model of an organism or community that the file does not name: 5 reactions and 5 genes.

1. 3,4-dihydroxyphenylacetate:oxygen 2,3-oxidoreductase (decyclizing)
   3,4-Dihydroxyphenylacetate + Oxygen => 2-Hydroxy-5-carboxymethylmuconate semialdehyde  (cytosol)
   Genes: K00455

2. 5-carboxymethyl-2-hydroxymuconic-semialdehyde:NAD+ oxidoreductase
   2-Hydroxy-5-carboxymethylmuconate semialdehyde + NAD+ + H2O => 5-Carboxymethyl-2-hydroxymuconate + NADH + H+  (cytosol)
   Genes: K00151 or K10219

3. 5-carboxymethyl-2-hydroxymuconate delta2,delta4-2-oxo,delta3-isomerase
   5-Carboxymethyl-2-hydroxymuconate => 5-Carboxy-2-oxohept-3-enedioate  (cytosol)
   Genes: K01826

4. 5-oxopent-3-ene-1,2,5-tricarboxylate carboxy-lyase
   5-Carboxy-2-oxohept-3-enedioate => 2-Hydroxyhepta-2,4-dienedioate + CO2  (cytosol)
   Genes: K05921

5. rxn02885
   2-Oxohept-3-enedioate => 2-Hydroxyhepta-2,4-dienedioate  (cytosol)
   Genes: K05921

Genes: K01826, K05921, K00151, K10219, K00455

Subsystem: Homoprotocatechuate degradation, homoprotocatechuate => 2-oxohept-3-enedioate